Pathway: Mannose type O-glycan biosynthesis - Mycobacterium sp. KMS
KEGG pathway mkm00515
Organism: Mycobacterium sp. KMS (Prokaryotes > Bacteria > Actinomycetota > Mycobacterium)
Derived from the reference map by orthology, which does not show that the pathway is active here.
Class: Metabolism > Glycan biosynthesis and metabolism

Biosynthesis of mammalian O-mannosyl glycans is initiated by the transfer of mannose from mannose-P-Dol to serine or threonine residue, followed by extensions with N-acetylglucosamine (GlcNAc) and galactose (Gal) to generate core M1, M2 and M3 glycans. Core M1 and M2 glycans can then be further attached by fucose residues, sialic acid terminals and sulfatded glucuroinc acid terminals. Core M3 glycan is involved in the synthesis of alpha-dystroglycan, a heavily glycosylated protein found in muscle and brain tissues. Core M3 glycan contains a tandem repeat of ribitol 5-phosphate (Rbo5P) and -alpha3-GlcA-beta3-Xyl- repeating structures. Defects of genes encoding core glycans and modified core M3 glycans are associated with various congenital diseases, such as muscular dystrophies caused by reduced O-mannosylation of alpha-dystroglycan in skeletal muscles.

## Reactions
Dolichyl phosphate D-mannose + [Protein]-L-serine => (Man)1 (Ser/Thr)1. Dolichyl phosphate D-mannose + [Protein]-L-serine <=> Dolichyl phosphate + G13027 (R07620, EC 2.4.1.109). Catalysed by dolichyl-phosphate-mannose-protein mannosyltransferase: Mkms_4360.
